One subsystem of GCF_020709275.1 (pascalaldo/bigg_models_data), a genome-scale metabolic model of an organism or community that the file does not name: 14 reactions and 37 genes.
The model file names no subsystems; reactions are grouped by the subsystem or pathway that their identifiers have in BiGG, VMH, KEGG or MetaCyc, so a group may be only a fragment of its pathway.

1. Glucose 6-phosphate dehydrogenase, EC 1.1.1.363, 1.1.1.49
   D-Glucose 6-phosphate + NADP+ ⇌ 6-phospho-D-glucono-1,5-lactone + H+ + NADPH  (cytosol)
   Genes: CLOINNGCF_020709275_01675

2. 6-phosphogluconolactonase, EC 3.1.1.31
   6-phospho-D-glucono-1,5-lactone + H2O → 6-Phospho-D-gluconate + H+  (cytosol)
   Genes: CLOINNGCF_020709275_01685 or CLOINNGCF_020709275_19975

3. 6-phosphogluconate dehydratase, EC 4.2.1.12
   6-Phospho-D-gluconate → 2-Dehydro-3-deoxy-D-gluconate 6-phosphate + H2O  (cytosol)
   Genes: CLOINNGCF_020709275_04735

4. 2-dehydro-3-deoxy-phosphogluconate aldolase, EC 4.1.2.14, 4.1.2.55
   2-Dehydro-3-deoxy-D-gluconate 6-phosphate → Glyceraldehyde 3-phosphate + Pyruvate  (cytosol)
   Genes: CLOINNGCF_020709275_07185 or CLOINNGCF_020709275_09710 or CLOINNGCF_020709275_09800 or CLOINNGCF_020709275_11215 or CLOINNGCF_020709275_14160

5. Transaldolase, EC 2.2.1.2
   Glyceraldehyde 3-phosphate + Sedoheptulose 7-phosphate ⇌ D-Erythrose 4-phosphate + D-Fructose 6-phosphate  (cytosol)
   Genes: CLOINNGCF_020709275_06750 or CLOINNGCF_020709275_10235 or CLOINNGCF_020709275_19190

6. Sedoheptulose 1,7-bisphosphate D-glyceraldehyde-3-phosphate-lyase, EC 4.1.2.13
   Sedoheptulose 1,7-bisphosphate ⇌ Dihydroxyacetone phosphate + D-Erythrose 4-phosphate  (cytosol)
   Genes: CLOINNGCF_020709275_00125 or CLOINNGCF_020709275_00530 or CLOINNGCF_020709275_06290 or CLOINNGCF_020709275_06345 or CLOINNGCF_020709275_09760 or CLOINNGCF_020709275_18200

7. Transketolase, EC 2.2.1.1
   D-Erythrose 4-phosphate + D-Xylulose 5-phosphate ⇌ D-Fructose 6-phosphate + Glyceraldehyde 3-phosphate  (cytosol)
   Genes: CLOINNGCF_020709275_03720 or CLOINNGCF_020709275_03725 or CLOINNGCF_020709275_16675 or CLOINNGCF_020709275_16680 or (CLOINNGCF_020709275_16675 and CLOINNGCF_020709275_16680)

8. Transketolase, EC 2.2.1.1
   Alpha-D-Ribose 5-phosphate + D-Xylulose 5-phosphate ⇌ Glyceraldehyde 3-phosphate + Sedoheptulose 7-phosphate  (cytosol)
   Genes: CLOINNGCF_020709275_03720 or CLOINNGCF_020709275_03725 or CLOINNGCF_020709275_16675 or CLOINNGCF_020709275_16680 or (CLOINNGCF_020709275_16675 and CLOINNGCF_020709275_16680)

9. Phosphofructokinase (s7p), EC 2.7.1.11
   ATP + Sedoheptulose 7-phosphate → ADP + H+ + Sedoheptulose 1,7-bisphosphate  (cytosol)
   Genes: CLOINNGCF_020709275_12800 or CLOINNGCF_020709275_13175

10. Phosphogluconate dehydrogenase, EC 1.1.1.351, 1.1.1.44
   6-Phospho-D-gluconate + NADP+ → CO2 + NADPH + D-Ribulose 5-phosphate  (cytosol)
   Genes: CLOINNGCF_020709275_01680 or CLOINNGCF_020709275_07155

11. Ribulose 5-phosphate 3-epimerase, EC 5.1.3.1
   D-Ribulose 5-phosphate ⇌ D-Xylulose 5-phosphate  (cytosol)
   Genes: CLOINNGCF_020709275_00070 or CLOINNGCF_020709275_00300 or CLOINNGCF_020709275_07070 or CLOINNGCF_020709275_09855 or CLOINNGCF_020709275_11765

12. Ribose-5-phosphate isomerase, EC 5.3.1.6
   Alpha-D-Ribose 5-phosphate ⇌ D-Ribulose 5-phosphate  (cytosol)
   Genes: CLOINNGCF_020709275_01670 or CLOINNGCF_020709275_04080 or CLOINNGCF_020709275_08755 or CLOINNGCF_020709275_14380 or CLOINNGCF_020709275_17265

13. Glucose 6 phosphate isomerase, EC 5.1.3.15, 5.3.1.9
   D-Glucose 6-phosphate ⇌ Beta D glucose 6 phosphate  (cytosol)
   Genes: CLOINNGCF_020709275_11945

14. Beta-D-Glucose-6-phosphate NADP+ 1-oxoreductase, EC 1.1.1.363, 1.1.1.49
   Beta D glucose 6 phosphate + NADP+ → 6-phospho-D-glucono-1,5-lactone + H+ + NADPH  (cytosol)
   Genes: CLOINNGCF_020709275_01675

Subsystem: Pentose phosphate pathway